One subsystem of LPL_MD1 (Devlin-Moyer/macaw), a genome-scale metabolic model of Lactiplantibacillus plantarum WCFS1: 4 reactions and 3 genes.

- Acetyl-CoA + L-Serine <=> O-Acetyl-L-serine + CoA in the cytosol. Serine O-acetyltransferase (EC 2.3.1.30), encoded by lp_0254.
- Hydrogen sulfide + O-Acetyl-L-serine => L-Cysteine + Acetate + H+ in the cytosol. Cysteine synthase (EC 2.5.1.47, 2.5.1.65), encoded by unknown gene or lp_0256.
- L-Cysteine + H2O => Hydrogen sulfide + Pyruvate + Ammonium in the cytosol. Cysteine Desulfhydrase (EC 4.4.1.1, 4.4.1.28, 4.4.1.8), encoded by lp_0255.
- L-Cystathionine + H2O => Ammonium + L-Homocysteine + Pyruvate in the cytosol. Cystathionine b-lyase (EC 4.4.1.8), encoded by lp_0255.

Subsystem: Cysteine Metabolism